One subsystem of AGORA2 Streptococcus pneumoniae GA52612, a genome-scale metabolic model of Streptococcus pneumoniae GA52612, version 2.01: 22 reactions and 12 genes.

- (R)-2,3-Dihydroxy-3-methylbutanoate -> 3-methyl-2-oxobutanoate + H2O in the cytosol. dihydroxy-acid dehydratase (2,3-dihydroxy-3-methylbutanoate) (EC 4.2.1.9), encoded by 760858.3.2010.peg. MetaNetX MNXR68691.
- 3-Carboxy-3-hydroxy-4-methylpentanoate + CoA + H+ <-> 3-methyl-2-oxobutanoate + Acetyl-CoA + H2O in the cytosol. 3-methyl-2-oxobutanoate synthase (EC 2.3.3.13, 4.1.3.12), encoded by 760858.3.997.peg. MetaNetX MNXR3135.
- 2-Oxoglutarate + L-valine <-> 3-methyl-2-oxobutanoate + L-glutamate in the cytosol. Valine Transaminase (EC 2.6.1.42, 2.6.1.6), encoded by 760858.3.774_18.peg. KEGG R01214; MetaNetX MNXR96230.
- 2-Oxoglutarate + L-isoleucine <-> 3-methyl-2-oxopentanoate + L-glutamate in the cytosol. Isoleucine Transaminase (EC 2.6.1.42), encoded by 760858.3.774_18.peg. Rhea 24804; KEGG R02199; MetaNetX MNXR96228.
- 3-methyl-2-oxopentanoate + CoA + NAD+ -> 2-methylbutanoyl-CoA(4-) + CO2 + NADH in the cytosol. 2-oxoisovalerate dehydrogenase (acylating; 3-methyl-2-oxopentanoate) (EC 1.2.1.25), no gene assigned. MetaNetX MNXR79602.
- 2-Oxoglutarate + L-leucine <-> 4-methyl-2-oxopentanoate + L-glutamate in the cytosol. Leucine Transaminase (EC 2.6.1.42, 2.6.1.6, 2.6.1.67), encoded by 760858.3.774_18.peg. Rhea 18324; KEGG R01090; MetaNetX MNXR96229.
- 4-methyl-2-oxopentanoate + CoA + NAD+ <-> CO2 + Isovaleryl-CoA + NADH in the cytosol. 2-oxoisovalerate dehydrogenase (acylating; 4-methyl-2-oxopentaoate) (EC 1.2.1.25), no gene assigned. MetaNetX MNXR3955.
- D-erythro-3-Methylmalate + NAD+ -> 2-Oxobutanoate + CO2 + NADH in the cytosol. (2R,3S)-3-methylmalate:NAD+ oxidoreductase, encoded by 760858.3.995.peg or 760858.3.996.peg.
- 2-Oxobutanoate + Hydroxy ethyl Thiamin diphosphate <-> (S)-2-Aceto-2-hydroxybutanoate + Thiamine diphosphate in the cytosol. (S)-2-Aceto-2-hydroxybutanoate pyruvate-lyase (carboxylating) (EC 2.2.1.6), encoded by 760858.3.393_6.peg or 760858.3.394_7.peg. MetaNetX MNXR79679.
- (S)-2-Aceto-2-hydroxybutanoate <-> (R)-3-Hydroxy-3-methyl-2-oxopentanoate in the cytosol. (S)-2-Aceto-2-hydroxybutanoate isomerase (EC 1.1.1.86, 5.4.99.3), encoded by CN19_RS05080. MetaNetX MNXR76597.
- (R)-2,3-Dihydroxy-3-methylpentanoate + NADP+ <-> (R)-3-Hydroxy-3-methyl-2-oxopentanoate + H+ + NADPH in the cytosol. (R)-2,3-Dihydroxy-3-methylpentanoate:NADP+ oxidoreductase (EC 1.1.1.86), encoded by CN19_RS05080. MetaNetX MNXR83171.
- (S)-2-Aceto-2-hydroxybutanoate + H+ + NADPH <-> (R)-2,3-Dihydroxy-3-methylpentanoate + NADP+ in the cytosol. ketol-acid reductoisomerase (2-Acetolactate) (EC 1.1.1.86), encoded by 760858.3.395.peg.
- (R)-2,3-Dihydroxy-3-methylpentanoate -> 3-methyl-2-oxopentanoate + H2O in the cytosol. Dihydroxy-acid dehydratase (2,3-dihydroxy-3-methylpentanoate) (EC 4.2.1.9), encoded by 760858.3.2010.peg. MetaNetX MNXR79704.
- H+ + Pyruvate + Thiamine diphosphate -> CO2 + Hydroxy ethyl Thiamin diphosphate in the cytosol. pyruvatethiamin diphosphate acetaldehydetransferase (EC 2.2.1.6), encoded by CN19_RS05075 and CN19_RS05070. MetaNetX MNXR73600.
- (S)-2-Acetolactate + Thiamine diphosphate <-> Hydroxy ethyl Thiamin diphosphate + Pyruvate in the cytosol. 2-Acetolactate pyruvate-lyase (carboxylating) (EC 2.2.1.6), encoded by 760858.3.393_6.peg or 760858.3.394_7.peg. MetaNetX MNXR70454.
- 3-Carboxy-2-hydroxy-4-methylpentanoate + NAD+ <-> 3-Carboxy-4-methyl-2-oxopentanoate + H+ + NADH in the cytosol. 3-isopropylmalate dehydrogenase (EC 1.1.1.85), encoded by 760858.3.995.peg or 760858.3.996.peg. MetaNetX MNXR3132.
- 3-Carboxy-4-methyl-2-oxopentanoate + H+ -> 4-methyl-2-oxopentanoate + CO2 in the cytosol. 2-Oxo-4-methyl-3-carboxypentanoate decarboxylation (EC 1.1.1.85), no gene assigned. MetaNetX MNXR3962.
- 3-Carboxy-2-hydroxy-4-methylpentanoate <-> 2-Isopropylmaleate + H2O in the cytosol. 3-isopropylmalate dehydratase (EC 4.2.1.33), encoded by 760858.3.993_16.peg. MetaNetX MNXR3134.
- 2-Isopropylmaleate + H2O <-> 3-Carboxy-3-hydroxy-4-methylpentanoate in the cytosol. 2-isopropylmalate hydratase (EC 4.2.1.33), encoded by 760858.3.993_16.peg. MetaNetX MNXR3133.
- (R)-2,3-Dihydroxy-3-methylbutanoate + NADP+ <-> (S)-2-Acetolactate + H+ + NADPH in the cytosol. ketol-acid reductoisomerase (2,3-dihydroxy-3-methylbutanoate) (EC 1.1.1.86), encoded by 760858.3.395.peg. MetaNetX MNXR69294.
- (S)-2-Acetolactate <-> 2-Oxo-3-hydroxyisovalerate in the cytosol. (S)-2-Acetolactate isomerase (EC 5.4.99.3, 1.1.1.86), encoded by 760858.3.395.peg. MetaNetX MNXR74397.
- (R)-2,3-Dihydroxy-3-methylbutanoate + NADP+ <-> 2-Oxo-3-hydroxyisovalerate + H+ + NADPH in the cytosol. ketol-acid reductoisomerase (2,3-dihydroxy-3-methylbutanoate) (EC 1.1.1.86), encoded by 760858.3.395.peg. MetaNetX MNXR74267.

Subsystem: Valine, leucine, and isoleucine metabolism